84135.157 (emmamglass/ProbioticsAndWomensHealth): Cysteine and methionine metabolism
Organism: Gemella sanguinis
26 reactions and 31 genes.
The model file names no subsystems; reactions are grouped by the subsystem or pathway that their identifiers have in BiGG, VMH, KEGG or MetaCyc, so a group may be only a fragment of its pathway.
The model names genes by KEGG entries, such as gsa:FOC50_05870. These are probably homologs, not this organism's own genes.

1. L-Cystine L-Cysteine-Lyase (Deaminating) (rxn01735_c), EC 4.4.1.1, 4.4.1.8
   L-Cystine + H2O ⇌ Thiocysteine + NH3 + Pyruvate  (cytosol)
   Genes: gsa:FOC50_05870 or gsa:FOC50_07735 or fno:Fnod_0217

2. 3-Mercaptopyruvate:cyanide sulfurtransferase (rxn02229_c), EC 2.8.1.2
   Mercaptopyruvate + Sulfite ⇌ Pyruvate + H2S2O3  (cytosol)
   Genes: dal:Dalk_4013 or gsa:FOC50_01925 or ipo:Ilyop_2771

3. Serine Acetyltransferase (rxn27109_c), EC 2.3.1.30
   Acetyl-CoA + L-Serine ⇌ CoA + O-Acetyl-L-serine  (cytosol)
   Genes: mpl:Mpal_1220 or gsa:FOC50_05470

4. Cysteine Synthase (rxn32343_c), EC 2.5.1.47, 2.5.1.65
   H2S + O-Acetyl-L-serine → Acetate + L-Cysteine  (cytosol)
   Genes: gsa:FOC50_05465

5. O-Acetyl-L-Homoserine Succinate-Lyase (Adding Cysteine) (rxn33298_c), EC 2.5.1.48
   O-Acetyl-L-homoserine + L-Cysteine → Acetate + H+ + Cystathionine  (cytosol)
   Genes: gsa:FOC50_07730

6. O-Succinylhomoserine (Thiol)-Lyase (rxn28045_c), EC 2.5.1.48, 4.2.99.9
   L-Cysteine + O-Succinyl-L-homoserine → (2R)-2-azaniumyl-4-{[(2R)-2-azaniumyl-2-carboxylatoethyl]sulfanyl}butanoate + Succinate + H+  (cytosol)
   Genes: gsa:FOC50_07730

7. Beta-cystathionase (rxn30634_c), EC 4.4.1.8
   H2O + (2R)-2-azaniumyl-4-{[(2R)-2-azaniumyl-2-carboxylatoethyl]sulfanyl}butanoate → NH3 + Pyruvate + Homocysteine  (cytosol)
   Genes: gsa:FOC50_05870 or gsa:FOC50_07735 or fno:Fnod_0217

8. 5-Methyltetrahydropteroyltriglutamate---Homocysteine S-Methyltransferase (rxn35284_c), EC 2.1.1.14
   5-Methyltetrahydropteroyltri-L-glutamate + Homocysteine → Tetrahydropteroyltri-L-glutamate + L-Methionine  (cytosol)
   Genes: hic:NTHIC486_00959 or gsa:FOC50_01360 or gsa:FOC50_05160 or gsa:FOC50_05155 or gsa:FOC50_06660

9. 2-keto-4-methylthiobutyrate transamination (rxn32249_c), EC 2.6.1.5, 2.6.1.57
   4-methylthio 2-oxobutyrate + L-Glutamate ⇌ 2-Oxoglutarate + L-Methionine  (cytosol)
   Genes: mdv:C5Q96_00430 or gsa:FOC50_07055

10. L-Cysteate:2-oxoglutarate aminotransferase (rxn33740_c), EC 2.6.1.1
   L-Cysteate + 2-Oxoglutarate ⇌ 3-Sulfopyruvate + L-Glutamate  (cytosol)
   Genes: gmo:NCTC11323_00845

11. 3-Sulfino-L-Alanine:2-Oxoglutarate Aminotransferase (rxn33295_c), EC 2.6.1.1
   3-Sulfinoalanine + 2-Oxoglutarate ⇌ 3-Sulfinopyruvate + L-Glutamate  (cytosol)
   Genes: gmo:NCTC11323_00845

12. CGT (rxn34671_c), EC 2.6.1.1, 2.6.1.3
   L-Glutamate + Mercaptopyruvate ⇌ 2-Oxoglutarate + L-Cysteine  (cytosol)
   Genes: gmo:NCTC11323_00845

13. L-Cysteine Hydrogen-Sulfide-Lyase (Deaminating; Pyruvate-Forming) (rxn33352_c), EC 4.1.99.1, 4.4.1.1, 4.4.1.28
   H2O + L-Cysteine → NH3 + Pyruvate + H+ + H2S  (cytosol)
   Genes: gsa:FOC50_05870 or gsa:FOC50_07735 or fno:Fnod_0217

14. O-Acetyl-L-Homoserine:Hydrogen Sulfide S-(3-Amino-3-Carboxypropyl)Transferase (rxn35281_c), EC 2.5.1.49, 4.2.99.10
   H2S + O-Acetyl-L-homoserine → Acetate + Homocysteine  (cytosol)
   Genes: gsa:FOC50_04295

15. 5-Methyltetrahydrofolate--Homocysteine S-Methyltransferase (rxn32052_c), EC 2.1.1.13
   Homocysteine + 5-Methyltetrahydrofolate ⇌ L-Methionine + Tetrahydrofolate  (cytosol)

16. Methionine Adenosyltransferase (rxn28979_c), EC 2.5.1.6
   H2O + ATP + L-Methionine → Phosphate + PPi + S-Adenosyl-L-methionine + H+  (cytosol)
   Genes: gsa:FOC50_02355

17. DNA (cytosine-5-)-methyltransferase (rxn35283_c), EC 2.1.1.37
   DNA cytosine + S-Adenosyl-L-methionine ⇌ DNA 5-methylcytosine + S-Adenosyl-homocysteine + H+  (cytosol)
   Genes: gsa:FOC50_00565 or gsa:FOC50_05585 or esu:EUS_06770 or plh:VT85_23895

18. S-Adenosyl-L-homocysteine homocysteinylribohydrolase (rxn00143_c), EC 3.2.2.9
   H2O + S-Adenosyl-homocysteine ⇌ Adenine + S-Ribosylhomocysteine  (cytosol)
   Genes: gsa:FOC50_05780

19. 5'-methylthioadenosine nucleosidase (rxn30734_c), EC 3.2.2.16, 3.2.2.9
   5-Methylthioadenosine + H2O ⇌ 5-Methylthio-D-ribose + Adenine  (cytosol)
   Genes: gsa:FOC50_05780

20. S-(5-deoxy-D-ribos-5-yl)-L-homocysteine homocysteine-lyase[(4S)-4,5-dihydroxypentan-2,3-dione-forming] (rxn14169_c), EC 4.4.1.21
   S-Ribosylhomocysteine → N-(3-Oxododecanoyl)homoserine lactone + Homocysteine  (cytosol)
   Genes: gsa:FOC50_01145

21. L-methionine:oxidized-thioredoxin S-oxidoreductase (rxn06077_c), EC 1.8.4.13, 1.8.4.14
   H2O + L-Methionine + trdox ⇌ L-Methionine S-oxide + trdrd  (cytosol)
   Genes: gsa:FOC50_00190

22. 3-Mercaptolactate:NAD+ oxidoreductase (rxn02228_c), EC 1.1.1.27
   3-Mercaptolactate + NAD ⇌ NADH + H+ + Mercaptopyruvate  (cytosol)
   Genes: gsa:FOC50_04380

23. L-Serine hydro-lyase (deaminating) (rxn00426_c), EC 4.3.1.17
   L-Serine ⇌ Dehydroalanine + H2O  (cytosol)
   Genes: gsa:FOC50_00980 or gsa:FOC50_00985

24. Homoserine O-Succinyltransferase (rxn33981_c), EC 2.3.1.46
   Succinyl-CoA + L-Homoserine → CoA + O-Succinyl-L-homoserine  (cytosol)
   Genes: gsa:FOC50_06305

25. METBALT-RXN (rxn27994_c), EC 2.5.1.48, 4.3.1.-
   O-Succinyl-L-homoserine + H2O → Succinate + 2-Oxobutyrate + NH3 + H+  (cytosol)
   Genes: gsa:FOC50_07730

26. Acetyl-CoA:L-homoserine O-acetyltransferase (rxn01303_c), EC 2.3.1.31
   Acetyl-CoA + L-Homoserine → CoA + O-Acetyl-L-homoserine  (cytosol)
   Genes: gsa:FOC50_06305

Genes: gsa:FOC50_07730, dal:Dalk_4013, gsa:FOC50_01925, ipo:Ilyop_2771, gsa:FOC50_05465, mdv:C5Q96_00430, gsa:FOC50_07055, gsa:FOC50_01145, hic:NTHIC486_00959, gsa:FOC50_01360, gsa:FOC50_05160, gsa:FOC50_05155, gsa:FOC50_06660, gsa:FOC50_05870, gsa:FOC50_07735, fno:Fnod_0217, mpl:Mpal_1220, gsa:FOC50_05470, gsa:FOC50_04380, gsa:FOC50_00565, gsa:FOC50_05585, esu:EUS_06770, plh:VT85_23895, gsa:FOC50_02355, gsa:FOC50_05780, gsa:FOC50_00190, gsa:FOC50_04295, gsa:FOC50_00980, gsa:FOC50_00985, gsa:FOC50_06305, gmo:NCTC11323_00845